AGORA2 Mycobacterium abscessus 47J26: Glutathione metabolism
Organism: Mycobacterium abscessus 47J26
5 reactions and 9 genes.
Reactions are grouped by the subsystem they have in other AGORA2 strains.

- L-3-Cyanoalanine + L-glutamate + H+ <-> gamma-Glutamyl-beta-cyanoalanine + H2O in the cytoplasm. (5-Glutamyl)-peptide:amino-acid 5-glutamyltransferase (EC 2.3.2.2), encoded by MAB47J26_RS17955 or MAB47J26_RS03055. MetaNetX MNXR74185.
- L-3-Cyanoalanine + L-glutamate + 2 H+ -> gamma-Glutamyl-3-aminopropiononitrile + CO2 + H2O in the cytoplasm. (5-Glutamyl)-peptide:amino-acid 5-glutamyltransferase (EC 2.3.2.2), encoded by MAB47J26_RS17955 or MAB47J26_RS03055. MetaNetX MNXR79647.
- L-cysteinylglycine + H2O -> L-cysteine + Glycine in the cytoplasm. Alanyl Aminopeptidase (Cys-Gly) (EC 3.4.11.1, 3.4.11.2, 3.4.11.23, 3.4.13.-, 3.4.13.18), encoded by MAB47J26_RS22940 or MAB47J26_RS07535 or MAB47J26_RS19920 or MAB47J26_RS11330 or MAB47J26_RS18200 or MAB47J26_RS12690. Rhea 28786; KEGG R00899; MetaNetX MNXR95828.
- L-cysteinylglycine + L-glutamate -> Reduced glutathione + H2O in the cytoplasm. Gamma-glutamyltransferase (EC 2.3.2.2), encoded by MAB47J26_RS17955 or MAB47J26_RS03055. MetaNetX MNXR31648.
- 2 Reduced glutathione + Hydrogen peroxide -> Oxidized glutathione + 2 H2O in the cytoplasm. Glutathione Peroxidase (EC 1.11.1.9), encoded by MAB47J26_RS03010. MetaNetX MNXR2828.

Genes: MAB47J26_RS17955, MAB47J26_RS03055, MAB47J26_RS22940, MAB47J26_RS07535, MAB47J26_RS19920, MAB47J26_RS11330, MAB47J26_RS18200, MAB47J26_RS12690, MAB47J26_RS03010